purine deoxyribonucleosides degradation I in an organism or community that the file does not name
Subsystem of Scybalousia_sp900543675_corn_gapFilled_adapted (ParkinsonLab/Chicken_microbiome), a genome-scale metabolic model of an organism or community that the file does not name. It holds 13 reactions and 1 gene.
The model file names no subsystems; reactions are grouped by the subsystem or pathway that their identifiers have in BiGG, VMH, KEGG or MetaCyc, so a group may be only a fragment of its pathway.

1. Adenosine aminohydrolase (rxn01137_c0), EC 3.5.4.4
   H2O + H+ + Adenosine -> NH3 + Inosine  (cytosol)

2. inosine:phosphate alpha-D-ribosyltransferase (rxn01358_c0), EC 2.4.2.1
   Phosphate + Inosine <-> Ribose 1-phosphate + HYXN  (cytosol)
   Genes: k141_189_1738_2427

3. Deoxyinosine:orthophosphate ribosyltransferase (rxn01985_c0), EC 2.4.2.1
   Phosphate + Deoxyinosine <-> HYXN + deoxyribose-1-phosphate  (cytosol)
   Genes: k141_189_1738_2427

4. Deoxyguanosine:orthophosphate ribosyltransferase (rxn01446_c0), EC 2.4.2.1
   Phosphate + Deoxyguanosine <-> Guanine + deoxyribose-1-phosphate  (cytosol)
   Genes: k141_189_1738_2427

5. guanosine:phosphate alpha-D-ribosyltransferase (rxn01548_c0), EC 2.4.2.1
   Phosphate + Guanosine <-> Ribose 1-phosphate + Guanine  (cytosol)
   Genes: k141_189_1738_2427

6. Adenosine:phosphate alpha-D-ribosyltransferase (rxn01138_c0), EC 2.4.2.1
   Phosphate + Adenosine <-> Ribose 1-phosphate + Adenine  (cytosol)
   Genes: k141_189_1738_2427

7. Deoxyadenosine:orthophosphate ribosyltransferase (rxn01859_c0), EC 2.4.2.1
   Phosphate + Deoxyadenosine <-> Adenine + deoxyribose-1-phosphate  (cytosol)
   Genes: k141_189_1738_2427

8. deoxyuridine:orthophosphate 2-deoxy-D-ribosyltransferase (rxn01799_c0), EC 2.4.2.1
   Phosphate + Deoxyuridine <-> Uracil + deoxyribose-1-phosphate  (cytosol)
   Genes: k141_189_1738_2427

9. purine-nucleoside:phosphate ribosyltransferase (rxn01684_c0), EC 2.4.2.1
   Phosphate + Nebularine <-> Ribose 1-phosphate + Purine  (cytosol)
   Genes: k141_189_1738_2427

10. N-Ribosylnicotinamide:orthophosphate ribosyltransferase (rxn01646_c0), EC 2.4.2.1
   Phosphate + N-Ribosylnicotinamide -> H+ + Ribose 1-phosphate + Nicotinamide  (cytosol)
   Genes: k141_189_1738_2427

11. Nicotinate D-ribonucleoside:orthophosphate ribosyltransferase (rxn01647_c0), EC 2.4.2.1
   Phosphate + Nicotinate D-ribonucleoside -> H+ + Ribose 1-phosphate + Niacin  (cytosol)
   Genes: k141_189_1738_2427

12. Xanthosine:orthophosphate ribosyltransferase (rxn01649_c0), EC 2.4.2.1
   Phosphate + Xanthosine -> Ribose 1-phosphate + XAN  (cytosol)
   Genes: k141_189_1738_2427

13. Deoxyadenosine aminohydrolase (rxn01858_c0), EC 3.5.4.4
   H2O + H+ + Deoxyadenosine -> NH3 + Deoxyinosine  (cytosol)